Organism: Dysgonomonas gadei ATCC BAA-286
Category: Metabolite Pathway / Metabolic
Propagated by homology from SMP0653513

Description
The metabolism of 1-Acyl-sn-glycero-3-phosphoethanolamine compounds represents a tightly coordinated sequence of biosynthetic and degradative processes that connect lipid metabolism with central carbon pathways such as glycolysis. The pathway typically begins with the formation of glycerol 3-phosphate, generated through the NADPH-dependent reduction of dihydroxyacetone phosphate (DHAP) by glycerol-3-phosphate dehydrogenase, linking the lipid pathway to glycolytic intermediates. This glycerol 3-phosphate then serves as a foundational scaffold for phospholipid biosynthesis. In the first acylation step, glycerol-3-phosphate acyltransferase transfers an acyl group from a corresponding acyl-CoA (such as lauroyl-, myristoyl-, or palmitoyl-CoA) to the sn-1 position, producing a lysophosphatidic acid (LysoPA) species. A second acyl chain, typically unsaturated, is added at the sn-2 position by 1-acylglycerol-3-phosphate O-acyltransferase, forming a fully acylated phosphatidic acid (PA). This PA is then activated by CDP-diglyceride synthetase using cytidine triphosphate (CTP) to yield CDP-diacylglycerol (CDP-DG), a key intermediate in the biosynthesis of phospholipids. Through the action of phosphatidylserine synthase, L-serine is incorporated to form phosphatidylserine (PS), which is subsequently decarboxylated by phosphatidylserine decarboxylase to produce phosphatidylethanolamine (PE). This PE can then undergo N-acylation of its ethanolamine headgroup, catalyzed by phospholipase A1, which transfers an additional acyl group (often saturated) from an acyl-CoA to form 1-Acyl-sn-glycero-3-phosphoethanolamine (N-acyl-PE). At this point, the N-acyl-PE molecule may function as a membrane-associated signaling or structural lipid. However, it can also be routed back into central metabolism. Glycerophosphoryl diester phosphodiesterase hydrolyzes the compound to yield 1-acyl-sn-glycerol 3-phosphate, ethanolamine, and a proton. The liberated ethanolamine is further catabolized by ethanolamine ammonia-lyase, which converts it into acetaldehyde and ammonia. Acetaldehyde is then oxidized by acetaldehyde dehydrogenase in the presence of NAD⁺ and Coenzyme A to form acetyl-CoA, a core metabolic intermediate that feeds directly into the TCA cycle or glycolysis via the acetyl-CoA.

Pathway: 2-Acyl-sn-glycero-3-phosphoethanolamine (N-C12:0) metabolism (SMP0679533)